One subsystem of KBase model GCF_000967915.1, a genome-scale metabolic model of Acholeplasma brassicae: 5 reactions and 2 genes.
The model file names no subsystems; reactions are grouped by the subsystem or pathway that their identifiers have in BiGG, VMH, KEGG or MetaCyc, so a group may be only a fragment of its pathway.

1. 2C-methyl-D-erythritol 2,4 cyclodiphosphate dehydratase
   NADH + H+ + 2-C-methyl-D-erythritol2-4-cyclodiphosphate -> H2O + NAD + 1-Hydroxy-2-methyl-2-butenyl 4-diphosphate  (cytosol)
   Genes: BN853_RS03580

2. thiazole phosphate synthesis
   ATP + L-Tyrosine + L-Cysteine + 1-deoxy-D-xylulose5-phosphate -> H2O + CO2 + PPi + AMP + L-Alanine + 2 H+ + 4-Methyl-5--2-phosphoethyl-thiazole + 4-Hydroxy-benzylalcohol  (cytosol)
   Genes: BN853_RS00790

3. 4-amino-2-methyl-5-phosphomethylpyrimidine synthetase
   H2O + NAD + AIR -> NADH + 2 Formate + 4 H+ + 4-Amino-5-phosphomethyl-2-methylpyrimidine  (cytosol)

4. protoporphyrinogen oxidase (anaerobic), EC 1.3.3.4
   3 Fumarate + ProtoporphyrinogenIX -> 3 Succinate + Protoporphyrin  (cytosol)

5. S-adenosylmethione:2-demethylmenaquinone methyltransferase
   S-Adenosyl-L-methionine + 2-Demethylmenaquinone 8 -> S-Adenosyl-homocysteine + H+ + Menaquinone 8  (cytosol)

Subsystem: Cofactor and Prosthetic Group Biosynthesis